Pathway: Polyketide sugar unit biosynthesis - Halomonas sp. FeN2
KEGG pathway hafn00523
Organism: Halomonas sp. FeN2 (Prokaryotes > Bacteria > other Gammaproteobacteria > Halomonas)
Genes are placed on KEGG's reference pathway by orthology. The organism may not use every step.
Only part of this genome's gene assignments is listed here.
Class: Metabolism > Metabolism of terpenoids and polyketides

dTDP-L-Rha biosynthesis, Glc-1P => dTDP-L-Rha (module M00793, complete in this genome)
1. D-Glucose 1-phosphate => dTDP-glucose. dTTP + D-Glucose 1-phosphate <=> Diphosphate + dTDP-glucose (R02328, EC 2.7.7.24). Catalysed by glucose-1-phosphate thymidylyltransferase: rfbA (KF947_18715).
2. dTDP-glucose => dTDP-4-oxo-6-deoxy-D-glucose. dTDP-glucose <=> dTDP-4-oxo-6-deoxy-D-glucose + H2O (R06513, EC 4.2.1.46). Catalysed by dTDP-glucose 4,6-dehydratase: rfbB (KF947_18705).
3. dTDP-4-oxo-6-deoxy-D-glucose <=> dTDP-4-dehydro-beta-L-rhamnose (R06514, EC 5.1.3.13). Catalysed by dTDP-4-dehydrorhamnose 3,5-epimerase: KF947_07260, rfbC (KF947_18720).
4. dTDP-4-dehydro-beta-L-rhamnose => dTDP-L-rhamnose. dTDP-L-rhamnose + NADP+ <=> dTDP-4-dehydro-beta-L-rhamnose + NADPH + H+ (R02777, EC 1.1.1.133). Catalysed by dTDP-4-dehydrorhamnose reductase: KF947_12285, rfbD (KF947_18710).

Modules complete in this genome
dTDP-L-Rha biosynthesis, Glc-1P => dTDP-L-Rha (M00793)
